One subsystem of output_orthofinder_from_ec042 (PaulineGHG/aucomana), a genome-scale metabolic model of an organism or community that the file does not name: 3 reactions and 5 genes.

1. P-protein [includes: chorismate mutase; prephenate dehydratase]
   chorismate ⇌ prephenate  (cytosol)
   Genes: (UTI89_C2932) or (UTI89_C2933)

2. P-protein [includes: chorismate mutase; prephenate dehydratase]
   H+ + prephenate ⇌ 3-phenyl-2-oxopropanoate + H2O + CO2  (cytosol)
   Genes: UTI89_C2932

3. aspartate aminotransferase
   L-phenylalanine + 2-oxoglutarate ⇌ 3-phenyl-2-oxopropanoate + L-glutamate  (cytosol)
   Genes: (UTI89_C4629) or (UTI89_C0976) or (UTI89_C1000)

Genes: UTI89_C2932, UTI89_C2933, UTI89_C4629, UTI89_C0976, UTI89_C1000

Subsystem: L-phenylalanine biosynthesis I